One subsystem of 1354.501 (emmamglass/ProbioticsAndWomensHealth), a genome-scale metabolic model of Enterococcus hirae: 4 reactions and 5 genes.
The model file names no subsystems; reactions are grouped by the subsystem or pathway that their identifiers have in BiGG, VMH, KEGG or MetaCyc, so a group may be only a fragment of its pathway.
Identifiers like ehr:EHR_01360 are KEGG genes, often of other species, which seem to stand in for this genome's matching genes.

reaction | equation | compartment | EC | gene rule | PMID
D-Glutamine amidohydrolase | D-Glutamine + H2O -> D-Glutamate + NH3 | cytosol | 3.5.1.2, 3.5.1.35, 3.5.1.38 | ehr:EHR_01360 | -
Glutamate Racemase | L-Glutamate <-> D-Glutamate | cytosol | 5.1.1.3 | ehr:EHR_12460 | -
UDP-N-acetylmuramoyl-L-alanine:D-glutamate ligase(ADP-forming) | UDP-N-acetylmuramoyl-L-alanine + ATP + D-Glutamate -> UDP-N-acetylmuramoyl-L-alanyl-D-glutamate + ADP + Phosphate + H+ | cytosol | 6.3.2.9 | ehr:EHR_00385 | -
UDP-N-acetylmuramate:L-alanine ligase (ADP-forming) | ATP + L-Alanine + UDP-MurNAc -> UDP-N-acetylmuramoyl-L-alanine + ADP + Phosphate + H+ | cytosol | 6.3.2.8 | ehr:EHR_11045 or metz:METMT2_0819 | -

Subsystem: D-Glutamine and D-glutamate metabolism